Cardiolipin Biosynthesis CL(20:4(5Z,8Z,11Z,14Z)/18:4(6Z,9Z,12Z,15Z)/16:1(9Z)/18:0) (SMP0326587)

Organism: Mus musculus
Category: Metabolite Pathway / Metabolic

Summary
Cardiolipin (CL) is an important component of the inner mitochondrial membrane where it constitutes about 20% of the total lipid composition. It is essential for the optimal function of numerous enzymes that are involved in mitochondrial energy metabolism (Wikipedia). Cardiolipin biosynthesis occurs mainly in the mitochondria, but there also exists an alternative synthesis route for CDP-diacylglycerol that takes place in the endoplasmic reticulum. This second route may supplement this pathway. All membrane-localized enzymes are coloured dark green in the image. First, dihydroxyacetone phosphate (or glycerone phosphate) from glycolysis is used by the cytosolic enzyme glycerol-3-phosphate dehydrogenase [NAD(+)] to synthesize sn-glycerol 3-phosphate. Second, the mitochondrial outer membrane enzyme glycerol-3-phosphate acyltransferase esterifies an acyl-group to the sn-1 position of sn-glycerol 3-phosphate to form 1-acyl-sn-glycerol 3-phosphate (lysophosphatidic acid or LPA). Third, the enzyme 1-acyl-sn-glycerol-3-phosphate acyltransferase converts LPA into phosphatidic acid (PA or 1,2-diacyl-sn-glycerol 3-phosphate) by esterifying an acyl-group to the sn-2 position of the glycerol backbone. PA is then transferred to the inner mitochondrial membrane to continue cardiolipin synthesis. Fourth, magnesium-dependent phosphatidate cytidylyltransferase catalyzes the conversion of PA into CDP-diacylglycerol. Fifth, CDP-diacylglycerol--glycerol-3-phosphate 3-phosphatidyltransferase synthesizes phosphatidylglycerophosphate (PGP). Sixth, phosphatidylglycerophosphatase and protein-tyrosine phosphatase dephosphorylates PGP to form phosphatidylglycerol (PG). Last, cardiolipin synthase catalyzes the synthesis of cardiolipin by transferring a phosphatidyl group from a second CDP-diacylglycerol to PG. It requires a divalent metal cation cofactor.

Reactions among these elements
1. Dihydroxyacetone phosphate + NADH => Glycerol 3-phosphate + NAD; enzyme: Glycerol-3-phosphate dehydrogenase [NAD(+)], cytoplasmic (Gpd1)
2. Arachidonyl-CoA + Glycerol 3-phosphate => Coenzyme A + LysoPA(20:4(5Z,8Z,11Z,14Z)/0:0); enzyme: Glycerol-3-phosphate acyltransferase (Gpam)

Proteins
Glycerol-3-phosphate dehydrogenase [NAD(+)], cytoplasmic (Gpd1, P13707); 1-Acyl-sn-glycerol-3-phosphate acyltransferase epsilon (Agpat5, Q9D1E8); Phosphatidate cytidylyltransferase 2 (Cds2, Q99L43); CDP-diacylglycerol--glycerol-3-phosphate 3-phosphatidyltransferase, mitochondrial (Pgs1, Q8BHF7); Phosphatidylglycerophosphatase and protein-tyrosine phosphatase 1 (Ptpmt1, Q66GT5)

Metabolites
Arachidonyl-CoA; CDP-DG(16:1(9Z)/18:0); Cytidine monophosphate; Cytidine triphosphate; Dihydroxyacetone phosphate; Glycerol 3-phosphate; LysoPA(20:4(5Z,8Z,11Z,14Z)/0:0); NAD; NADH; PA(20:4(5Z,8Z,11Z,14Z)/18:4(6Z,9Z,12Z,15Z)); PG(16:0/16:0); Stearidonoyl-CoA

References
PMID 3027100, PMID 3755721, PMID 3015943, PMID 1721057, PMID 16682971, PMID 16141072